A KEGG organism pathway
Organism: Neisseria meningitidis MC58 (serogroup B) (Prokaryotes > Bacteria > Betaproteobacteria > Neisseria)
Genes are placed on KEGG's reference pathway by orthology. The organism may not use every step.

[Reaction sequence 1]
1) D-Fructose 6-phosphate => D-Glucosamine 6-phosphate. L-Glutamine + D-Fructose 6-phosphate <=> L-Glutamate + D-Glucosamine 6-phosphate (R00768, EC 2.6.1.16). Catalysed by glutamine---fructose-6-phosphate transaminase (isomerizing): glmS (NMB0031).
2) D-Glucosamine 6-phosphate => alpha-D-Glucosamine 1-phosphate. alpha-D-Glucosamine 1-phosphate <=> D-Glucosamine 6-phosphate (R02060, EC 5.4.2.10). Catalysed by phosphoglucosamine mutase: NMB1690.
3) alpha-D-Glucosamine 1-phosphate => N-Acetyl-alpha-D-glucosamine 1-phosphate. Acetyl-CoA + alpha-D-Glucosamine 1-phosphate <=> CoA + N-Acetyl-alpha-D-glucosamine 1-phosphate (R05332, EC 2.3.1.157). Catalysed by bifunctional UDP-N-acetylglucosamine pyrophosphorylase / glucosamine-1-phosphate N-acetyltransferase: glmU (NMB0038).
4) N-Acetyl-alpha-D-glucosamine 1-phosphate => UDP-N-acetyl-alpha-D-glucosamine. UTP + N-Acetyl-alpha-D-glucosamine 1-phosphate <=> Diphosphate + UDP-N-acetyl-alpha-D-glucosamine (R00416, EC 2.7.7.23). Catalysed by bifunctional UDP-N-acetylglucosamine pyrophosphorylase / glucosamine-1-phosphate N-acetyltransferase: glmU.
5) UDP-N-acetyl-alpha-D-glucosamine => UDP-N-acetyl-3-(1-carboxyvinyl)-D-glucosamine. Phosphoenolpyruvate + UDP-N-acetyl-alpha-D-glucosamine <=> UDP-N-acetyl-3-(1-carboxyvinyl)-D-glucosamine + Orthophosphate (R00660, EC 2.5.1.7). Catalysed by UDP-N-acetylglucosamine 1-carboxyvinyltransferase: murA (NMB0011).
6) UDP-N-acetyl-3-(1-carboxyvinyl)-D-glucosamine => UDP-N-acetylmuramate. UDP-N-acetylmuramate + NAD+ <=> UDP-N-acetyl-3-(1-carboxyvinyl)-D-glucosamine + NADH + H+ (R03191, EC 1.3.1.98). Catalysed by UDP-N-acetylmuramate dehydrogenase: murB (NMB0811). Alternatively: UDP-N-acetylmuramate + NADP+ <=> UDP-N-acetyl-3-(1-carboxyvinyl)-D-glucosamine + NADPH + H+ (R03192, EC 1.3.1.98). Catalysed by UDP-N-acetylmuramate dehydrogenase: murB.

[Reaction sequence 2]
1) Sedoheptulose 7-phosphate <=> D-glycero-beta-D-manno-Heptose 7-phosphate (R05645, EC 5.3.1.28). Catalysed by D-sedoheptulose 7-phosphate isomerase: gmhA (NMB2090).
2) D-glycero-beta-D-manno-Heptose 7-phosphate => D-glycero-beta-D-manno-Heptose 1,7-bisphosphate. ATP + D-glycero-beta-D-manno-Heptose 7-phosphate <=> ADP + D-glycero-beta-D-manno-Heptose 1,7-bisphosphate (R05646, EC 2.7.1.167). Catalysed by D-glycero-beta-D-manno-heptose-7-phosphate kinase: NMB0825.
3) D-glycero-beta-D-manno-Heptose 1,7-bisphosphate => D-glycero-beta-D-manno-Heptose 1-phosphate. D-glycero-beta-D-manno-Heptose 1,7-bisphosphate + H2O <=> D-glycero-beta-D-manno-Heptose 1-phosphate + Orthophosphate (R05647, EC 3.1.3.82). Catalysed by D-glycero-D-manno-heptose 1,7-bisphosphate phosphatase: NMB2033.
4) D-glycero-beta-D-manno-Heptose 1-phosphate => ADP-D-glycero-beta-D-manno-heptose. ATP + D-glycero-beta-D-manno-Heptose 1-phosphate <=> Diphosphate + ADP-D-glycero-beta-D-manno-heptose (R05644, EC 2.7.7.70). Catalysed by D-glycero-beta-D-manno-heptose 1-phosphate adenylyltransferase: aut (NMB2076).
5) ADP-D-glycero-beta-D-manno-heptose <=> ADP-L-glycero-beta-D-manno-heptose (R05176, EC 5.1.3.20). Catalysed by ADP-L-glycero-D-manno-heptose 6-epimerase: rfaD (NMB0828).

[Reaction sequence 3]
1) D-Ribulose 5-phosphate => D-Arabinose 5-phosphate. D-Arabinose 5-phosphate <=> D-Ribulose 5-phosphate (R01530, EC 5.3.1.13). Catalysed by arabinose-5-phosphate isomerase: NMB0352.
2) D-Arabinose 5-phosphate => 3-Deoxy-D-manno-octulosonate 8-phosphate. 3-Deoxy-D-manno-octulosonate 8-phosphate + Orthophosphate <=> Phosphoenolpyruvate + D-Arabinose 5-phosphate + H2O (R03254, EC 2.5.1.55). Catalysed by 2-dehydro-3-deoxyphosphooctonate aldolase (KDO 8-P synthase): kdsA (NMB1283).
3) 3-Deoxy-D-manno-octulosonate 8-phosphate => 3-Deoxy-D-manno-octulosonate. 3-Deoxy-D-manno-octulosonate 8-phosphate + H2O <=> 3-Deoxy-D-manno-octulosonate + Orthophosphate (R03350, EC 3.1.3.45). Catalysed by 3-deoxy-D-manno-octulosonate 8-phosphate phosphatase (KDO 8-P phosphatase): NMB0353.
4) 3-Deoxy-D-manno-octulosonate => CMP-3-deoxy-D-manno-octulosonate. CTP + 3-Deoxy-D-manno-octulosonate <=> Diphosphate + CMP-3-deoxy-D-manno-octulosonate (R03351, EC 2.7.7.38). Catalysed by 3-deoxy-manno-octulosonate cytidylyltransferase (CMP-KDO synthetase): kdsB (NMB0675).

[Reaction sequence 4]
1) D-Glucose 1-phosphate => dTDP-glucose. dTTP + D-Glucose 1-phosphate <=> Diphosphate + dTDP-glucose (R02328, EC 2.7.7.24). Catalysed by glucose-1-phosphate thymidylyltransferase: rfbA-1 (NMB0062), rfbA-2 (NMB0080).
2) dTDP-glucose => dTDP-4-oxo-6-deoxy-D-glucose. dTDP-glucose <=> dTDP-4-oxo-6-deoxy-D-glucose + H2O (R06513, EC 4.2.1.46). Catalysed by dTDP-glucose 4,6-dehydratase: rfbB-1 (NMB0063), rfbB-2 (NMB0079).
3) dTDP-4-oxo-6-deoxy-D-glucose <=> dTDP-4-dehydro-beta-L-rhamnose (R06514, EC 5.1.3.13). Catalysed by dTDP-4-dehydrorhamnose 3,5-epimerase: NMB0081.
4) dTDP-4-dehydro-beta-L-rhamnose => dTDP-L-rhamnose. dTDP-L-rhamnose + NADP+ <=> dTDP-4-dehydro-beta-L-rhamnose + NADPH + H+ (R02777, EC 1.1.1.133). Catalysed by dTDP-4-dehydrorhamnose reductase: NMB0756.

[Reaction sequence 5]
1) 1,6-Anhydro-N-acetyl-beta-muramate => N-Acetylmuramic acid 6-phosphate. ATP + 1,6-Anhydro-N-acetyl-beta-muramate + H2O <=> ADP + N-Acetylmuramic acid 6-phosphate (R12755, EC 2.7.1.170). Catalysed by anhydro-N-acetylmuramic acid kinase: NMB0377.
2) N-Acetylmuramic acid 6-phosphate => N-Acetylmuramate. N-Acetylmuramic acid 6-phosphate + H2O <=> N-Acetylmuramate + Orthophosphate (R11785, EC 3.1.3.105). Catalysed by N-acetyl-D-muramate 6-phosphate phosphatase: pgp (NMB0620).
3) N-Acetylmuramate => N-Acetylmuramic acid alpha-1-phosphate. N-Acetylmuramate + ATP <=> N-Acetylmuramic acid alpha-1-phosphate + ADP (R11024, EC 2.7.1.221). Catalysed by N-acetylmuramate 1-kinase: NMB0279.
4) N-Acetylmuramic acid alpha-1-phosphate => UDP-N-acetylmuramate. N-Acetylmuramic acid alpha-1-phosphate + UTP <=> UDP-N-acetylmuramate + Diphosphate (R11025, EC 2.7.7.99). Catalysed by N-acetyl-alpha-D-muramate 1-phosphate uridylyltransferase: NMB1841.

[Reaction sequence 6]
1) alpha-D-Glucose => alpha-D-Glucose 6-phosphate. ATP + alpha-D-Glucose <=> ADP + alpha-D-Glucose 6-phosphate (R01786, EC 2.7.1.2). Catalysed by glucokinase: glk (NMB1390).
2) alpha-D-Glucose 6-phosphate => D-Glucose 1-phosphate. D-Glucose 1-phosphate <=> alpha-D-Glucose 6-phosphate (R00959, EC 5.4.2.2). Catalysed by phosphomannomutase / phosphoglucomutase: pgm (NMB0790).
3) D-Glucose 1-phosphate => UDP-glucose. UTP + D-Glucose 1-phosphate <=> Diphosphate + UDP-glucose (R00289, EC 2.7.7.9). Catalysed by UTP--glucose-1-phosphate uridylyltransferase: galU (NMB0638).

[Reaction sequence 7]
1) UDP-N-acetyl-alpha-D-glucosamine => N-Acetyl-D-mannosamine. UDP-N-acetyl-alpha-D-glucosamine + H2O <=> N-Acetyl-D-mannosamine + UDP (R00414, EC 3.2.1.183). Catalysed by UDP-N-acetylglucosamine 2-epimerase (hydrolysing): synX (NMB0070).
2) N-Acetyl-D-mannosamine => N-Acetylneuraminate. N-Acetylneuraminate + Orthophosphate <=> N-Acetyl-D-mannosamine + Phosphoenolpyruvate + H2O (R01804, EC 2.5.1.56). Catalysed by N-acetylneuraminate synthase: siaC (NMB0068).
3) N-Acetylneuraminate <=> CMP-N-acetylneuraminate. CTP + N-Acetylneuraminate <=> Diphosphate + CMP-N-acetylneuraminate (R01117, EC 2.7.7.43). Catalysed by N-acylneuraminate cytidylyltransferase: siaB (NMB0069).

[Reaction sequence 8 (genes listed for only part of it)]
1) Sedoheptulose 7-phosphate <=> D-glycero-alpha-D-manno-Heptose 7-phosphate (R09769, EC 5.3.1.28). Catalysed by D-sedoheptulose 7-phosphate isomerase: gmhA.
2) D-glycero-alpha-D-manno-Heptose 7-phosphate => D-glycero-alpha-D-manno-Heptose 1,7-bisphosphate. Reaction R09770. No gene is listed for this step.
3) D-glycero-alpha-D-manno-Heptose 1,7-bisphosphate => D-glycero-alpha-D-manno-Heptose 1-phosphate. D-glycero-alpha-D-manno-Heptose 1,7-bisphosphate + H2O <=> D-glycero-alpha-D-manno-Heptose 1-phosphate + Orthophosphate (R09771, EC 3.1.3.83). Catalysed by D-glycero-D-manno-heptose 1,7-bisphosphate phosphatase: NMB2033.
4) D-glycero-alpha-D-manno-Heptose 1-phosphate => GDP-D-glycero-alpha-D-manno-heptose. Reaction R09772. No gene is listed for this step.

[Further reactions]
UDP-N-acetyl-alpha-D-glucosamine => UDP-2-acetamido-4-dehydro-2,6-dideoxyglucose. UDP-N-acetyl-alpha-D-glucosamine <=> UDP-2-acetamido-4-dehydro-2,6-dideoxyglucose + H2O (R10266, EC 4.2.1.135). Catalysed by UDP-N-acetylglucosamine 4,6-dehydratase: pglD (NMB1822).
N-Acetyl-D-mannosamine 6-phosphate => N-Acetylneuraminate 9-phosphate. N-Acetylneuraminate 9-phosphate + Orthophosphate <=> N-Acetyl-D-mannosamine 6-phosphate + Phosphoenolpyruvate + H2O (R04435, EC 2.5.1.56). Catalysed by N-acetylneuraminate synthase: siaC.
CDP-4-dehydro-6-deoxy-D-glucose => CDP-4-dehydro-3,6-dideoxy-D-glucose. CDP-4-dehydro-3,6-dideoxy-D-glucose + NAD+ + H2O <=> CDP-4-dehydro-6-deoxy-D-glucose + NADH + H+ (R03391, EC 1.17.1.1). Catalysed by CDP-4-dehydro-6-deoxyglucose reductase, E3: NMB1359.
CDP-4-dehydro-6-deoxy-D-glucose => CDP-4-dehydro-3,6-dideoxy-D-glucose. CDP-4-dehydro-3,6-dideoxy-D-glucose + NADP+ + H2O <=> CDP-4-dehydro-6-deoxy-D-glucose + NADPH + H+ (R03392, EC 1.17.1.1). Catalysed by CDP-4-dehydro-6-deoxyglucose reductase, E3: NMB1359.
D-Mannose 6-phosphate <=> D-Mannose 1-phosphate (R01818, EC 5.4.2.8). Catalysed by phosphomannomutase / phosphoglucomutase: pgm.
UDP-glucose <=> UDP-alpha-D-galactose (R00291, EC 5.1.3.2). Catalysed by UDP-glucose 4-epimerase: galE (NMB0064).
alpha-D-Glucose 6-phosphate <=> D-Fructose 6-phosphate (R13199, EC 5.3.1.9). Catalysed by glucose-6-phosphate isomerase: pgi-1 (NMB0334), pgi-2 (NMB1388).
N-Acetyl-D-glucosamine => N-Acetyl-alpha-D-glucosamine 1-phosphate. N-Acetyl-D-glucosamine + ATP <=> N-Acetyl-alpha-D-glucosamine 1-phosphate + ADP (R08968, EC 2.7.1.162, 2.7.1.-). Catalysed by N-acetylmuramate 1-kinase: NMB0279.

Name of this pathway: Biosynthesis of nucleotide sugars - Neisseria meningitidis MC58 (serogroup B)
KEGG pathway nme01250
Class: Pathway map

[Modules complete in this genome]
CMP-KDO biosynthesis, ribulose-5P => CMP-KDO (M00063)
ADP-LDmanHep biosynthesis, sedoheptulose-7P => ADP-LDmanHep (M00064)
UDP-Glc biosynthesis, Glc => UDP-Glc (M00549)
dTDP-L-Rha biosynthesis, Glc-1P => dTDP-L-Rha (M00793)
CMP-Neu5Ac biosynthesis, bacteria, UDP-GlcNAc => CMP-Neu5Ac (M00922)
UDP-GlcNAc biosynthesis, prokaryotes, Fru-6P => UDP-GlcNAc (M00909)
UDP-MurNAc biosynthesis, Fru-6P => UDP-MurNAc (M00995)
UDP-MurNAc biosynthesis, anhMurNAc => UDP-MurNAc (M00996)
